One subsystem of gapseq_com (YunliEricHsieh/IMIC), a genome-scale metabolic model of an organism or community that the file does not name: 12 reactions and 20 genes.
The model file names no subsystems; reactions are grouped by the subsystem or pathway that their identifiers have in BiGG, VMH, KEGG or MetaCyc, so a group may be only a fragment of its pathway.

- ATP-c0 + Cob(I)yrinate diamide-c0 => Triphosphate-c0 + Adenosyl cobyrinate diamide-c0 in the c 8. ATP:cob(I)yrinic acid-a,c-diamide Cobeta-adenosyltransferase, encoded by HLX50_10085.
- Triphosphate-c0 + Adenosyl cobyrinate diamide-c0 => ATP-c0 + Cob(I)yrinate diamide-c0 in the c 8. ATP:cob(I)yrinic acid-a,c-diamide Cobeta-adenosyltransferase, encoded by HLX50_09600.
- 4 ATP-c0 + 4 L-Glutamine-c0 + Adenosyl cobyrinate diamide-c0 + 4 H2O-c0 => 4 H+-c0 + 4 ADP-c0 + 4 L-Glutamate-c0 + Adenosylcobyric acid-c0 + 4 Phosphate-c0 in the c 8. R05225, encoded by HLX50_02435 or HLX50_07695.
- (R)-1-Aminopropan-2-yl phosphate-c0 + ATP-c0 + Adenosylcobyric acid-c0 => H+-c0 + Adenosyl cobinamide phosphate-c0 + ADP-c0 + Phosphate-c0 in the c 8. adenosylcobyric acid:(R)-1-aminopropan-2-yl phosphate ligase, encoded by HLX50_22275.
- GTP-c0 + Adenosyl cobinamide phosphate-c0 => PPi-c0 + Adenosylcobinamide-GDP-c0 in the c 8. R05222, encoded by HLX50_02435 or HLX50_07695.
- PPi-c0 + Adenosylcobinamide-GDP-c0 => GTP-c0 + Adenosyl cobinamide phosphate-c0 in the c 8. R05222, encoded by HLX50_20215.
- 1-Aminopropan-2-ol-c0 + ATP-c0 + Adenosylcobyric acid-c0 => H+-c0 + Adenosyl cobinamide-c0 + ADP-c0 + Phosphate-c0 in the c 8. adenosylcobyric acid:(R)-1-aminopropan-2-ol ligase (ADP-forming), encoded by HLX50_04295 or HLX50_16305 or HLX50_21220 or HLX50_21335.
- Adenosyl cobinamide-c0 + Triphosphate-c0 => ATP-c0 + Cobinamide-c0 in the c 8. ATP:cobinamide Cobeta-adenosyltransferase, encoded by HLX50_01035 or HLX50_03260 or HLX50_03455 or HLX50_14990 or HLX50_20295 or HLX50_22670 or HLX50_10105.
- ATP-c0 + Cobinamide-c0 => Adenosyl cobinamide-c0 + Triphosphate-c0 in the c 8. ATP:cobinamide Cobeta-adenosyltransferase, encoded by HLX50_16305 or HLX50_21220.
- Calomide-c0 + Triphosphate-c0 => Cbl-c0 + ATP-c0 in the c 8. ATP:cob(I)alamin Co-beta-adenosyltransferase, encoded by HLX50_07235.
- Cbl-c0 + ATP-c0 => Calomide-c0 + Triphosphate-c0 in the c 8. ATP:cob(I)alamin Co-beta-adenosyltransferase, encoded by HLX50_04290.
- Cbl-c0 + ATP-c0 + H2O-c0 => H+-c0 + PPi-c0 + Calomide-c0 + Phosphate-c0 in the c 8. cob(I)alamin adenosyltransferase, encoded by HLX50_20470.

Subsystem: adenosylcobinamide-GDP biosynthesis from cobyrinate a,c-diamide